One subsystem of Oribacterium_sp._P6A1_[OrispP6A1_FD]-draft (thh32/MiMiC2), a genome-scale metabolic model of Oribacterium sp. P6A1: 16 reactions and 3 genes.

reaction | equation | compartment | EC | gene rule | PMID
(3R)-3-Hydroxypalmitoyl-[acyl-carrier-protein]:NADP+ oxidoreductase | NADP + R-3-hydroxypalmitoyl-acyl-carrierprotein- <-> H+ + NADPH + 3-oxohexadecanoyl-acp | cytosol | 1.1.1.100 | scaffold00056_6120_6848 | -
(3R)-3-Hydroxyhexanoyl-[acyl-carrier-protein]:NADP+ oxidoreductase | NADP + D-3-Hydroxyhexanoyl-[acp] <-> H+ + NADPH + 3-Oxohexanoyl-[acp] | cytosol | 1.1.1.100 | scaffold00056_6120_6848 | -
(3R)-3-Hydroxybutanoyl-[acyl-carrier protein]:NADP+ oxidoreductase | NADP + (R)-3-Hydroxybutanoyl-[acyl-carrier protein] <-> H+ + NADPH + Acetoacetyl-ACP | cytosol | 1.1.1.100 | scaffold00056_6120_6848 | -
(3R)-3-Hydroxydodecanoyl-[acyl-carrier-protein]:NADP+ oxidoreductase | NADP + D-3-Hydroxydodecanoyl-[acp] <-> H+ + NADPH + 3-oxododecanoyl-acp | cytosol | 1.1.1.100 | scaffold00056_6120_6848 | -
(3R)-3-Hydroxyoctanoyl-[acyl-carrier-protein]:NADP+ oxidoreductase | NADP + (R)-3-Hydroxyoctanoyl-[acyl-carrier protein] <-> H+ + NADPH + 3-oxooctanoyl-acp | cytosol | 1.1.1.100 | scaffold00056_6120_6848 | -
(3R)-3-Hydroxytetradecanoyl-[acyl-carrier-protein]:NADP+ oxidoreductase | NADP + HMA <-> H+ + NADPH + 3-oxotetradecanoyl-acp | cytosol | 1.1.1.100 | scaffold00056_6120_6848 | -
(3R)-3-Hydroxydecanoyl-[acyl-carrier-protein]:NADP+ oxidoreductase | H+ + NADPH + 3-oxodecanoyl-acp -> NADP + (R)-3-Hydroxydecanoyl-[acyl-carrier protein] | cytosol | 1.1.1.100 | scaffold00056_6120_6848 | -
Octanoyl-[acyl-carrier protein]:malonyl-[acyl-carrier-protein] C-acyltransferase (decarboxylating) | H+ + Octanoyl-ACP + Malonyl-acyl-carrierprotein- -> CO2 + 3-oxodecanoyl-acp + ACP | cytosol | 2.3.1.179, 2.3.1.41 | scaffold00004_110_1354 or scaffold00056_2963_3994 | -
acetyl-CoA:[acyl-carrier-protein] S-acetyltransferase | Acetyl-CoA + ACP <-> CoA + Acetyl-ACP | cytosol | 2.3.1.180 | scaffold00056_2963_3994 | -
Acyl-[acyl-carrier-protein]:malonyl-[acyl-carrier-protein] C-acyltransferase (decarboxylating) | H+ + Malonyl-acyl-carrierprotein- + Acetyl-ACP -> CO2 + Acetoacetyl-ACP + ACP | cytosol | 2.3.1.179, 2.3.1.41 | scaffold00004_110_1354 or scaffold00056_2963_3994 | -
Malonyl-CoA:[acyl-carrier-protein] S-malonyltransferase | Malonyl-CoA + ACP -> CoA + Malonyl-acyl-carrierprotein- | cytosol | 2.3.1.39 | - | -
Tetradecanoyl-[acyl-carrier protein]:malonyl-[acyl-carrier-protein] C-acyltransferase (decarboxylating) | H+ + Malonyl-acyl-carrierprotein- + Myristoyl-ACP -> CO2 + 3-oxohexadecanoyl-acp + ACP | cytosol | 2.3.1.179, 2.3.1.41 | scaffold00004_110_1354 or scaffold00056_2963_3994 | -
dodecanoyl-[acyl-carrier-protein]:malonyl-[acyl-carrier-protein] C-acyltransferase (decarboxylating) | H+ + Malonyl-acyl-carrierprotein- + Dodecanoyl-ACP -> CO2 + 3-oxotetradecanoyl-acp + ACP | cytosol | 2.3.1.179, 2.3.1.41 | scaffold00004_110_1354 or scaffold00056_2963_3994 | -
butyryl-[acyl-carrier protein]:malonyl-[acyl-carrier-protein] C-acyltransferase (decarboxylating) | H+ + Malonyl-acyl-carrierprotein- + Butyryl-ACP -> CO2 + 3-Oxohexanoyl-[acp] + ACP | cytosol | 2.3.1.179, 2.3.1.41 | scaffold00004_110_1354 or scaffold00056_2963_3994 | -
Decanoyl-[acyl-carrier protein]:malonyl-[acyl-carrier-protein] C-acyltransferase (decarboxylating) | H+ + Malonyl-acyl-carrierprotein- + Decanoyl-ACP -> CO2 + 3-oxododecanoyl-acp + ACP | cytosol | 2.3.1.179, 2.3.1.41 | scaffold00004_110_1354 or scaffold00056_2963_3994 | -
hexanoyl-[acyl-carrier protein]:malonyl-[acyl-carrier-protein] C-acyltransferase (decarboxylating) | H+ + Malonyl-acyl-carrierprotein- + Hexanoyl-ACP -> CO2 + 3-oxooctanoyl-acp + ACP | cytosol | 2.3.1.179, 2.3.1.41 | scaffold00004_110_1354 or scaffold00056_2963_3994 | -

Subsystem: stearate biosynthesis III (fungi)